Reactions with no subsystem in Faecalibacterium prausnitzii 9 (metagenomic species pangenome msp_0457) (part 2 of 3)
Subsystem of Gut microbiome atlas model msp_0457, a genome-scale metabolic model of Faecalibacterium prausnitzii 9 (metagenomic species pangenome msp_0457). It holds 432 reactions.

128. Acetate:citrate-(pro-3S)-lyase(thiol-form) ligase (AMP-forming) (rxn06694), EC 6.2.1.22
   ATP + Acetate + H+ + Citrate (pro-3S)-lyase (thiol form) <-> PPi + AMP + Citrate (pro-3S)-lyase (acetyl form)  (cytosol)

129. Acetyl-CoA:maltose O-acetyltransferase (rxn01133), EC 2.3.1.79
   Acetyl-CoA + Maltose -> CoA + Acetyl-maltose  (cytosol)

130. Acyl-CoA:beta-D-galactoside 6-acetyltransferase (rxn06190), EC 2.3.1.18
   Acetyl-CoA + beta-D-Galactoside -> CoA + 6-Acetyl-beta-D-galactoside  (cytosol)

131. Acetyl-CoA:carbon-dioxide ligase (ADP-forming) (rxn06673), EC 6.4.1.2
   Acetyl-CoA + Carboxybiotin-carboxyl-carrier protein -> Malonyl-CoA + Holo-[carboxylase]  (cytosol)

132. D-glucose O-acetyltransferase (rxn08607), EC 2.3.1.79
   Acetyl-CoA + D-Glucose -> CoA + 6-Acetyl-D-glucose  (cytosol)

133. acetyl-CoA:phosphinothricin N-acetyltransferase (rxn14279), EC 2.3.1.183
   Acetyl-CoA + Phosphinothricin <-> CoA + N-Acetylphinothricin  (cytosol)

134. L-Glutamate:ferredoxin oxidoreductase (transaminating) (rxn05760), EC 1.4.7.1
   2 L-Glutamate + Oxidizedferredoxin <-> 2-Oxoglutarate + L-Glutamine + 2 H+ + Reducedferredoxin  (cytosol)

135. 4-Hydroxy-L-glutamate:2-oxoglutarate aminotransferase (rxn02339), EC 2.6.1.23, 2.6.1.1
   2-Oxoglutarate + 4-Hydroxy-L-glutamate <-> L-Glutamate + 4-Hydroxy-2-oxoglutarate  (cytosol)

136. 10-Formyltetrahydrofolate:L-glutamate ligase (ADP-forming) (rxn01210), EC 6.3.2.12, 6.3.2.17
   ATP + L-Glutamate + 10-Formyltetrahydrofolate -> ADP + Phosphate + H+ + 10-Formyl-THF-L-glutamate  (cytosol)

137. 10-Formyltetrahydrofolyl L-glutamate:L-glutamate gamma-ligase (rxn06882), EC 6.3.2.17
   ATP + L-Glutamate + 10-Formyl-THF-L-glutamate -> ADP + Phosphate + H+ + 10-Formyl-THF-polyglutamate  (cytosol)

138. (5-Glutamyl)-peptide:amino-acid 5-glutamyltransferase (rxn02792), EC 2.3.2.2
   L-Glutamate + H+ + L-3-Cyanoalanine -> H2O + CO2 + gamma-Glutamyl-3-aminopropiononitrile  (cytosol)

139. (5-Glutamyl)-peptide:amino-acid 5-glutamyltransferase (rxn06528), EC 2.3.2.2
   H2O + R-S-Glutathione <-> L-Glutamate + R-S-Alanylglycine  (cytosol)

140. 2-oxoglutarate synthase (rev) (rxn05939), EC 1.2.7.3
   CO2 + H+ + Succinyl-CoA + Reducedferredoxin <-> CoA + 2-Oxoglutarate + Oxidizedferredoxin  (cytosol)

141. rxn11732, EC 1.1.1.95
   NADH + 2-Oxoglutarate + H+ -> NAD + 2-Hydroxyglutarate  (cytosol)

142. Reduced ferredoxin:H+ oxidoreductase (rxn05759), EC 1.12.7.2
   2 Oxidizedferredoxin + H2 -> 2 H+ + 2 Reducedferredoxin  (cytosol)

143. Ferredoxin:NADP+ oxidoreductase (rxn05937), EC 1.18.1.2
   NADP + H+ + Reducedferredoxin <-> NADPH + Oxidizedferredoxin  (cytosol)

144. 2-oxobutanoate:ferredoxin 2-oxidoreductase (CoA-propionylating) (rxn05940), EC 1.2.7.1, 1.2.7.2
   CoA + 2-Oxobutyrate + Oxidizedferredoxin <-> CO2 + H+ + Propionyl-CoA + Reducedferredoxin  (cytosol)

145. Ferredoxin:NAD oxidoreductase (rxn06990), EC 1.18.1.3
   NADH + Oxidizedferredoxin -> NAD + H+ + Reducedferredoxin  (cytosol)

146. Phosphoenolpyruvate:protein-L-histidine N-pros-phosphotransferase (rxn06200), EC 2.7.3.9
   Pyruvate + H+ + Protein N-pros-phosphohistidine -> Phosphoenolpyruvate + Protein histidine  (cytosol)

147. CTP:pyruvate O2-phosphotransferase (rxn00411), EC 2.7.1.40
   Phosphoenolpyruvate + CDP -> Pyruvate + CTP  (cytosol)

148. PDH2 (rxn10951), EC 1.2.7.1
   CoA + Pyruvate + FMN + H+ -> CO2 + Acetyl-CoA + FMNH2  (cytosol)

149. TMDSf (rxn11007), EC 2.1.1.45
   5-10-Methylenetetrahydrofolate + dUMP + FMNH2 <-> FMN + Tetrahydrofolate + dTMP  (cytosol)

150. rxn90004, EC 2.7.1.40
   Pyruvate + dCTP <-> Phosphoenolpyruvate + dCDP  (cytosol)

151. UTP:pyruvate O2-phosphotransferase (rxn00460), EC 2.7.1.40
   UDP + Phosphoenolpyruvate -> Pyruvate + UTP  (cytosol)

152. rxn90005, EC 2.7.1.40
   Pyruvate + TTP <-> Phosphoenolpyruvate + dTDP  (cytosol)

153. ITP:pyruvate O2-phosphotransferase (rxn00517), EC 2.7.1.40
   Phosphoenolpyruvate + IDP -> Pyruvate + ITP  (cytosol)

154. ITP:D-fructose-6-phosphate 1-phosphotransferase (rxn00557), EC 2.7.1.11
   ITP + D-fructose-6-phosphate -> IDP + D-fructose-1,6-bisphosphate  (cytosol)

155. adentylate kinase (ITP) (rxn08067), EC 2.7.4.3
   AMP + ITP <-> ADP + IDP  (cytosol)

156. ITP:Sedoheptulose 7-phosphate 1-phosphotransferase (rxn01348), EC 2.7.1.11
   ITP + Sedoheptulose7-phosphate -> IDP + Sedoheptulose 1,7-bisphosphate  (cytosol)

157. UTP:D-fructose-6-phosphate 1-phosphotransferase (rxn00556), EC 2.7.1.11
   UTP + D-fructose-6-phosphate -> UDP + D-fructose-1,6-bisphosphate  (cytosol)

158. UTP:Sedoheptulose 7-phosphate 1-phosphotransferase (rxn01347), EC 2.7.1.11
   UTP + Sedoheptulose7-phosphate -> UDP + Sedoheptulose 1,7-bisphosphate  (cytosol)

159. UDP-N-acetylglucosamine diphosphorylase (rxn09486), EC 2.7.7.23
   UTP + N-Acetyl-D-glucosamine1-phosphate <-> PPi + UDP-N-acetyl-D-galactosamine  (cytosol)

160. UDP-N-acetyl-D-galactosamine pyrophosphohydrolase (periplasm) (rxn09340), EC 3.6.1.45
   H2O + UDP-N-acetyl-D-galactosamine -> UMP + N-Acetyl-D-galactosamine 1-phosphate  (cytosol)

161. UDPMurAc(oyl-L-Ala-D-gamma-Glu-L-Lys-D-Ala-D-Ala):undecaprenyl- (rxn03902), EC 2.7.8.13
   Undecaprenylphosphate + UDP-N-acetylmuramoyl-L-alanyl-D-glutamyl-L-lysyl-D-alanyl-D-alanine <-> UMP + N-acetylmuramoyl-L-alanyl-D-glutamyl-L-lysyl-D-alanyl-D-alanine-diphosphoundecaprenol  (cytosol)

162. UDP-N-acetylglucosamine-N-acetylmuramyl-(pentapeptide)pyrophosphoryl-undecaprenol N-acetylglucosamine transferase (rxn03405), EC 2.4.1.227
   UDP-N-acetylglucosamine + N-acetylmuramoyl-L-alanyl-D-glutamyl-L-lysyl-D-alanyl-D-alanine-diphosphoundecaprenol <-> UDP + Undecaprenyl-diphospho-N-acetylmuramoyl-(N-acetylglucosamine)-L-alanyl-D-glutamyl-L-lysyl-D-alanyl-D-alanine  (cytosol)

163. Undecaprenyl-diphospho-N-acetylmuramoyl-(N-acetylglucosamine)- (rxn03406), EC 6.3.1.2
   ATP + NH3 + Undecaprenyl-diphospho-N-acetylmuramoyl-(N-acetylglucosamine)-L-alanyl-D-glutamyl-L-lysyl-D-alanyl-D-alanine -> ADP + Phosphate + H+ + Undecaprenyl-diphospho-N-acetylmuramoyl-(N-acetylglucosamine)-L-alanyl-D-glutaminyl-L-lysyl-D-alanyl-D-alanine  (cytosol)

164. N-acetyl-D-galactosamine 1-phosphatase (periplasm) (rxn08035), EC 3.1.3.10
   H2O + N-Acetyl-D-galactosamine 1-phosphate -> Phosphate + H+ + N-Acetyl-D-chondrosamine  (cytosol)

165. CTP:D-fructose-6-phosphate 1-phosphotransferase (rxn00554), EC 2.7.1.11
   CTP + D-fructose-6-phosphate -> CDP + D-fructose-1,6-bisphosphate  (cytosol)

166. CTP:Sedoheptulose 7-phosphate 1-phosphotransferase (rxn01346), EC 2.7.1.11
   CTP + Sedoheptulose7-phosphate -> CDP + Sedoheptulose 1,7-bisphosphate  (cytosol)

167. ribonucleoside-triphosphate reductase (CTP) (flavodoxin) (rxn09237)
   CTP + flavodoxin (reduced) <-> H2O + dCTP + flavodoxin (oxidized)  (cytosol)

168. flavodoxin reductase (NADPH) (rxn08519), EC 1.18.1.2
   NADPH + H+ + flavodoxin (oxidized) <-> NADP + flavodoxin (reduced)  (cytosol)

169. ribonucleoside-triphosphate reductase (ATP) (flavodoxin) (rxn09235)
   ATP + flavodoxin (reduced) <-> H2O + dATP + flavodoxin (oxidized)  (cytosol)

170. rxn90003, EC 2.7.2.3
   H+ + dATP + 3-Phosphoglycerate <-> dADP + 1,3-Bisphospho-D-glycerate  (cytosol)

171. 3-Phospho-D-glyceroyl phosphate phosphohydrolase (rxn01103), EC 3.6.1.7
   H2O + 1,3-Bisphospho-D-glycerate -> Phosphate + 2 H+ + 3-Phosphoglycerate  (cytosol)

172. rxn90002, EC 2.7.2.3
   H+ + 3-Phosphoglycerate + dGTP <-> 1,3-Bisphospho-D-glycerate + dGDP  (cytosol)

173. phosphopantothenate-cysteine ligase (rxn10003), EC 6.3.2.5
   CTP + L-Cysteine + 4-phosphopantothenate -> Phosphate + H+ + CDP + (R)-4'-Phosphopantothenoyl-L-cysteine  (cytosol)

174. (S)-2-Aceto-2-hydroxybutanoate pyruvate-lyase (carboxylating) (rxn03194), EC 2.2.1.6
   2-Oxobutyrate + 2-Hydroxyethyl-ThPP -> TPP + 2-Aceto-2-hydroxybutanoate  (cytosol)

175. D-xylulose-5-phosphate:thiamin diphosphate (rxn04676), EC 2.2.1.1, 2.2.1.3
   TPP + D-Xylulose5-phosphate <-> Glyceraldehyde3-phosphate + 2-(1,2-Dihydroxyethyl)-TPP  (cytosol)

176. D-Sedoheptulose-7-phosphate:thiamin diphosphate (rxn04678), EC 2.2.1.1
   TPP + Sedoheptulose7-phosphate <-> ribose-5-phosphate + 2-(1,2-Dihydroxyethyl)-TPP  (cytosol)

177. S-(5-deoxy-D-ribos-5-yl)-L-homocysteine homocysteine-lyase (rxn00955), EC 4.4.1.21
   H2O + S-Ribosylhomocysteine -> D-Ribose + Homocysteine  (cytosol)

178. citrate hydro-lyase (rxn00973), EC 4.2.1.3
   Citrate <-> Isocitrate  (cytosol)

179. ATP:cellobiose 6-phosphotransferase (rxn01049), EC 2.7.1.85
   ATP + CELB -> ADP + cellobiose 6-phoshate  (cytosol)

180. 6-Phospho-beta-D-glucosyl-(1,4)-D-gluxose glucohydrolase (rxn00608), EC 3.2.1.86
   H2O + cellobiose 6-phoshate -> D-Glucose + D-glucose-6-phosphate  (cytosol)

181. xylose isomerase (rxn00223), EC 5.3.1.5
   D-Glucose <-> D-Fructose  (cytosol)

182. ATP:D-fructose 6-phosphotransferase (rxn00547), EC 2.7.1.1, 2.7.1.4
   ATP + D-Fructose -> ADP + D-fructose-6-phosphate  (cytosol)

183. Pyrophosphate:D-fructose-6-phosphate 1-phosphotransferase (rxn00551), EC 2.7.1.90
   PPi + D-fructose-6-phosphate -> Phosphate + H+ + D-fructose-1,6-bisphosphate  (cytosol)

184. D-Glucose-6-phosphate ketol-isomerase (rxn00558), EC 5.3.1.9
   D-glucose-6-phosphate <-> D-fructose-6-phosphate  (cytosol)

185. Amylomaltase (maltohexaose) (rxn08129), EC 2.4.1.25
   Maltose + Maltohexaose <-> D-Glucose + Maltoheptaose  (cytosol)

186. Glucokinase (rxn09502), EC 2.7.1.2
   ATP + D-Glucose -> ADP + beta-D-Glucose 6-phosphate  (cytosol)

187. beta-glucosidase (methyl-alpha-D-glucoside) (rxn09978), EC 3.2.1.21
   H2O + alpha-Methyl-D-glucoside <-> D-Glucose + Methanol  (cytosol)

188. beta-glucosidase (rxn09979), EC 3.2.1.21
   H2O + beta-Methylglucoside <-> D-Glucose + Methanol  (cytosol)

189. Protein-L-glutamate-O4-methyl-ester acylhydrolase (rxn06196), EC 3.1.1.61
   H2O + Protein glutamate methyl ester <-> H+ + Methanol + Protein glutamate  (cytosol)

190. S-Adenosyl-L-methionine:protein-L-glutamate O-methyltransferase (rxn06195), EC 2.1.1.80
   S-Adenosyl-L-methionine + Protein glutamate -> S-Adenosyl-homocysteine + Protein glutamate methyl ester  (cytosol)

191. uroporphyrinogen methyltransferase (rxn09557), EC 2.1.1.107
   2 S-Adenosyl-L-methionine + UroporphyrinogenIII <-> 2 S-Adenosyl-homocysteine + 4 H+ + Sirohydrochlorin  (cytosol)

192. sirohydrochlorin ferrochelatase (rxn12221)
   Fe2+ + Sirohydrochlorin <-> 2 H+ + Siroheme  (cytosol)

193. Lactose 6-phosphate galactohydrolase (rxn01228), EC 3.2.1.23
   H2O + Lactose-6-phosphate -> Phosphate + H+ + LACT  (cytosol)

194. Lactose galactohydrolase (rxn00816), EC 3.2.1.108, 3.2.1.23
   H2O + LACT -> D-Glucose + Galactose  (cytosol)

195. aldose-1-epimerase (rxn08582), EC 5.1.3.3
   beta D-Galactose <-> Galactose  (cytosol)

196. butanoate:NAD+ delta2-oxidoreductase (rxn01237), EC 1.3.1.31
   NADH + H+ + 2-Butenoate -> NAD + Butyrate  (cytosol)

197. N-Acyl-O-acetylneuraminate O-acetylesterase (rxn01321), EC 3.1.1.53
   H2O + N-Acetyl-O-acetylneuraminate -> Acetate + H+ + Neu5Ac  (cytosol)

198. 3-Hydroxy-2-methylpropanoate:NAD+ oxidoreductase (rxn01480), EC 1.1.1.31, 1.1.1.35
   NADH + H+ + 3-Oxo-2-methylpropanoate -> NAD + 3-Hydroxyisobutyrate  (cytosol)

199. Pyrimidine-5'-nucleotide phosphoribo(deoxyribo)hydrolase (rxn01562), EC 3.2.2.10
   H2O + Pyrimidine 5'-nucleotide -> 3 H+ + ribose-5-phosphate + Pyrimidine  (cytosol)

200. Pyrimidine-nucleoside:orthophosphate alpha-D-ribosyltransferase (rxn01650), EC 2.4.2.2
   Phosphate + N-D-Ribosylpyrimidine <-> Pyrimidine + Ribose 1-phosphate  (cytosol)

201. Purine nucleoside:orthophosphate ribosyltransferase (rxn01684), EC 2.4.2.1
   Phosphate + H+ + Nebularine <-> Purine + Ribose 1-phosphate  (cytosol)

202. Shikimate:NADP+ 5-oxidoreductase (rxn01741), EC 1.1.1.25
   NADPH + H+ + 5-Dehydroshikimate -> NADP + Shikimate  (cytosol)

203. L-Arabinono-1,5-lactone lactonohydrolase (rxn01829), EC 3.1.1.17
   H2O + L-Arabinono-1,5-lactone -> H+ + L-Arabinonate  (cytosol)

204. 2-Acyl-sn-glycero-3-phosphocholine acylhydrolase (rxn01982), EC 3.1.1.5
   H2O + 3-Lysolecithin -> Carboxylic acid + H+ + Glycerophosphocholine  (cytosol)

205. (R)-10-Hydroxystearate 10-hydro-lyase (rxn02023), EC 4.2.1.53
   H2O + Oleate -> (R)-10-Hydroxystearate  (cytosol)

206. dTDPglucose 4-epimerase (rxn02138), EC 5.1.3.2
   dTDPglucose <-> dTDP-galactose  (cytosol)

207. 2-Acetolactate methylmutase (rxn02187), EC 5.4.99.3, 1.1.1.86
   2-Oxo-3-hydroxyisovalerate -> ALCTT  (cytosol)

208. 3'-Ribonucleotide phosphohydrolase (rxn02195), EC 3.1.3.6
   H2O + 3'-Ribonucleotide -> Phosphate + H+ + Ribonucleoside  (cytosol)

209. (2R,3S)-2,3-dimethylmalate hydro-lyase (dimethylmaleate-forming) (rxn02203), EC 4.2.1.85
   (2R,3S)-2,3-Dimethylmalate <-> H2O + Dimethylmaleic acid  (cytosol)

210. Nucleoside-2',3'-cyclic-phosphate 3'-nucleotidohydrolase (rxn02454), EC 3.1.4.16
   H2O + 2',3'-Cyclic nucleotide -> Nucleoside 3'-phosphate  (cytosol)

211. Galactosylglycerol galactohydrolase (rxn02581), EC 3.2.1.23
   H2O + Galactosylglycerol -> Glycerol + Galactose  (cytosol)

212. Digalactosylceramide galactohydrolase (rxn02822), EC 3.2.1.22
   H2O + Digalactosylceramide -> Galactose + Cerebroside  (cytosol)

213. L-Glutaminyl-peptide gamma-gluramyltransferase (cyclizing) (rxn02849), EC 2.3.2.5
   H+ + L-Glutaminyl-peptide -> NH3 + 5-Oxoprolyl-peptide  (cytosol)

214. N-Acetylmuramoyl-Ala amidohydrolase (rxn02875), EC 3.5.1.28
   H2O + N-Acetylmuramoyl-Ala <-> L-Alanine + N-Acetyl-D-muramoate  (cytosol)

215. g-glutamyltransferase (rxn09521), EC 2.3.2.2
   L-Alanine + GSH <-> Cys-Gly + 5-L-Glutamyl-L-alanine  (cytosol)

216. N-Acetylmuramoyl-Ala amidohydrolase (rxn14346), EC 3.5.1.28
   H2O + N-Acetylmuramoyl-Ala <-> L-Alanine + N-Acetylmuramate  (cytosol)

217. Trihexosylceramide N-acetylhexosaminohydrolase (rxn02922), EC 3.2.1.52
   H2O + Globoside -> N-Acetyl-D-chondrosamine + Trihexosylceramide  (cytosol)

218. 3-Phospho-D-erythronate hydro-lyase (rxn02936), EC 4.2.1.11
   3-Phospho-D-erythronate <-> H2O + Phosphoenol-4-deoxy-3-tetrulosonate  (cytosol)

219. (S)-4-Amino-5-oxopentanoate:NADP+ 5-oxidoreductase (rxn02990), EC 1.2.1.41
   NADP + Phosphate + L-Glutamate1-semialdehyde <-> NADPH + L-Glutamyl 1-phosphate  (cytosol)

220. Androstan-3alpha,17beta-diol:NAD+ oxidoreductase (rxn03008), EC 1.1.1.53
   NADH + H+ + Androstanolone -> NAD + Androstan-3alpha,17beta-diol  (cytosol)

221. Glycodeoxycholate amidohydrolase (rxn03094), EC 3.5.1.24
   H2O + Glycodeoxycholate <-> Glycine + Deoxycholate  (cytosol)

222. thiazole phosphate synthesis (xylulose 5-phosphate), yeast-specific (rxn09631)
   Glycine + H+ + L-Cysteine + D-Xylulose5-phosphate + O-Acetyl-L-homoserine -> 3 H2O + CO2 + NH3 + Pyruvate + Acetate + GABA + 4-Methyl-5--2-phosphoethyl-thiazole  (cytosol)

223. Taurodeoxycholate amidohydrolase (rxn03095), EC 3.5.1.24
   H2O + Taurodeoxycholate <-> Taurine + Deoxycholate  (cytosol)

224. 1-(1-Alkenyl)-sn-glycero-3-phosphocholine acylhydrolase (rxn03102), EC 3.1.1.5
   H2O + 1-Alkenylglycerophosphocholine -> H+ + Glycerophosphocholine + Alkenate  (cytosol)

225. ATP:L-methione S-adenosyltransferase (rxn03264), EC 2.5.1.6
   H2O + ATP + Selenomethionine <-> Phosphate + PPi + Se-Adenosylselenomethionine  (cytosol)

226. dTDP-6-deoxy-L-mannose:NADP+ 4-oxidoreductase (rxn03269), EC 1.1.1.133
   NADPH + H+ + GDP-4-oxo-L-rhamnose -> NADP + GDP-L-rhamnose  (cytosol)

227. rxn03282, EC 1.1.1.1
   NAD + 5beta-Cholestane-3alpha,7alpha,26-triol <-> NADH + H+ + 3alpha,7alpha-Dihydroxy-5beta-cholestan-26-al  (cytosol)

228. Selenocystathionine Lysteine-lyase (deaminating) (rxn03374), EC 4.4.1.1
   H2O + Selenocystathionine <-> NH3 + 2-Oxobutyrate + Selenocysteine  (cytosol)

229. Se-Adenosylselenohomocysteine hydrolase (rxn03378), EC 3.3.1.1
   H2O + Se-Adenosylselenohomocysteine <-> Adenosine + Selenohomocysteine  (cytosol)

230. Bilirubin beta-diglucuronide glucuronosohydrolase (rxn03387), EC 3.2.1.31
   2 H2O + 4 H+ + Bilirubin-bisglucuronoside -> 2 Glucuronate + D-Urobilinogen  (cytosol)

231. Bilirubin beta-diglucuronide glucuronosohydrolase (rxn11641), EC 1.-.-.-, 3.2.1.31
   2 H2O + 6 H+ + Bilirubin-bisglucuronoside + Donor <-> 2 Glucuronate + D-Urobilinogen + Oxidized donor  (cytosol)

232. Undecaprenyl-diphospho-N-acetylmuramoyl-(N-acetylglucosamine)- (rxn03409), EC 6.3.1.2
   ATP + NH3 + Undecaprenyl-diphospho-N-acetylmuramoyl--N-acetylglucosamine-L-ala-D-glu-meso-2-6-diaminopimeloyl-D-ala-D-ala -> ADP + Phosphate + H+ + Undecaprenyl-diphospho-N-acetylmuramoyl-(N-acetylglucosamine)-L-alanyl-D-glutaminyl-meso-2,6-diaminopimeloyl-D-alanyl-D-alanine  (cytosol)

233. Gal-beta1->3GalNAc-beta1->4Gal-beta1->4Glc-beta1->1'Cer (rxn03462), EC 3.2.1.23
   H2O + GA1 -> Galactose + GA2  (cytosol)

234. beta-D-Galactosyl-1,4-beta-D-glucosylceramide (rxn02495), EC 3.2.1.52
   H2O + GA2 -> N-Acetyl-D-chondrosamine + LacCer  (cytosol)

235. rxn03548, EC 1.1.1.1
   trans-3-Chloro-2-propene-1-ol -> 2 H+ + 3-Chloroallyl aldehyde  (cytosol)

236. rxn03549, EC 1.1.1.1
   cis-3-Chloro-2-propene-1-ol -> 2 H+ + 3-Chloroallyl aldehyde  (cytosol)

237. trans-hexaprenyltranstransferase (rxn03891), EC 2.5.1.30
   Isopentenyldiphosphate + all-trans-Hexaprenyl diphosphate -> PPi + all-trans-Heptaprenyl diphosphate  (cytosol)

238. ferreirin:NADP+ oxidoreductase (rxn04418), EC 1.3.1.45
   NADPH + H+ + Dehydroferreirin <-> NADP + Ferreirin  (cytosol)

239. L-aspartate:NAD+ oxidoreductase (deaminating) (rxn04952), EC 1.4.1.21
   NADH + NH3 + Oxaloacetate + H+ -> H2O + NAD + L-Aspartate  (cytosol)

240. L-aspartate:NADP+ oxidoreductase (deaminating) (rxn04953), EC 1.4.1.21
   NADPH + NH3 + Oxaloacetate + H+ -> H2O + NADP + L-Aspartate  (cytosol)

241. di-trans,poly-cis-decaprenyl-diphosphate:isopentenyl-diphosphate (rxn05030), EC 2.5.1.31
   Isopentenyldiphosphate + all trans Decaprenyl diphosphate -> PPi + Bactoprenyl diphosphate  (cytosol)

242. murein polymerizing transglycosylase 2 (three linked units) (rxn08958)
   Undecaprenyl-diphospho-N-acetylmuramoyl--N-acetylglucosamine-L-ala-D-glu-meso-2-6-diaminopimeloyl-D-ala-D-ala + two linked disacharide pentapeptide murein units (uncrosslinked, middle of chain) <-> Bactoprenyl diphosphate + three linked disacharide pentapeptide murein units (uncrosslinked, middle of chain)  (cytosol)

243. murein crosslinking transpeptidase 1A:(A2pm->D-ala) (periplasm) (rxn08889)
   three linked disacharide pentapeptide murein units (uncrosslinked, middle of chain) <-> 2 D-Alanine + three disacharide linked murein units (pentapeptide crosslinked tetrapeptide (A2pm->D-ala) tetrapeptide corsslinked tetrapeptide (A2pm->D-ala)) (middle of chain)  (cytosol)

244. murein D,D-carboxypeptidase (murein5px4p) (periplasm) (rxn08890), EC 3.4.16.4
   H2O + two disacharide linked murein units, pentapeptide crosslinked tetrapeptide (A2pm->D-ala) (middle of chain) <-> D-Alanine + two disacharide linked murein units, tetrapeptide corsslinked tetrapeptide (A2pm->D-ala) (middle of chain)  (cytosol)

245. murein D,D-carboxypeptidase (murein5px4px4p) (periplasm) (rxn08891), EC 3.4.16.4
   H2O + three disacharide linked murein units (pentapeptide crosslinked tetrapeptide (A2pm->D-ala) tetrapeptide corsslinked tetrapeptide (A2pm->D-ala)) (middle of chain) <-> D-Alanine + three disacharide linked murein units (tetrapeptide crosslinked tetrapeptide (A2pm->D-ala) & tetrapeptide corsslinked tetrapeptide (A2pm->D-ala)) (middle of chain)  (cytosol)

246. murein D,D-carboxypeptidase (murein5p5p) (periplasm) (rxn08892), EC 3.4.16.4
   H2O + two linked disacharide pentapeptide murein units (uncrosslinked, middle of chain) <-> D-Alanine + two linked disacharide pentapeptide and tetrapeptide murein units (uncrosslinked, middle of chain)  (cytosol)

247. murein D,D-carboxypeptidase (murein5p4p) (periplasm) (rxn08893), EC 3.4.16.4
   H2O + two linked disacharide pentapeptide and tetrapeptide murein units (uncrosslinked, middle of chain) <-> D-Alanine + two linked disacharide tetrapeptide murein units (uncrosslinked, middle of chain)  (cytosol)

248. murein D,D-carboxypeptidase (murein5p3p) (periplasm) (rxn08894), EC 3.4.16.4
   H2O + two linked disacharide pentapeptide and tripeptide murein units (uncrosslinked, middle of chain) <-> D-Alanine + two linked disacharide tetrapeptide and tripeptide murein units (uncrosslinked, middle of chain)  (cytosol)

249. murein L,D-carboxypeptidase (murein4p4p) (periplasm) (rxn08927), EC 3.4.17.13
   H2O + two linked disacharide tetrapeptide murein units (uncrosslinked, middle of chain) <-> D-Alanine + two linked disacharide tetrapeptide and tripeptide murein units (uncrosslinked, middle of chain)  (cytosol)

250. murein L,D-carboxypeptidase (murein4p3p) (periplasm) (rxn08929), EC 3.4.17.13
   H2O + two linked disacharide tetrapeptide and tripeptide murein units (uncrosslinked, middle of chain) <-> D-Alanine + two linked disacharide tripeptide murein units (uncrosslinked, middle of chain)  (cytosol)

251. D-alanine-poly(phosphoribitol) ligase (rxn10191), EC 6.1.1.13
   45 ATP + 45 D-Alanine + Prenol-45n teichoic acid -> 45 PPi + 45 AMP + Prenol-45n teichoic acid-alanine substituted  (cytosol)

252. murein D,D-endopeptidase (murein5px4p) (periplasm) (rxn08897)
   H2O + two disacharide linked murein units, pentapeptide crosslinked tetrapeptide (A2pm->D-ala) (middle of chain) <-> two linked disacharide pentapeptide and tetrapeptide murein units (uncrosslinked, middle of chain)  (cytosol)

253. 5'-ribonucleotide phosphohydrolase (rxn05050), EC 3.1.3.5
   H2O + 5'-Ribonucleotide -> Phosphate + H+ + Ribonucleoside  (cytosol)

254. FACOAL140(ISO) (rxn05247), EC 6.2.1.3
   ATP + CoA + H+ + fa1 -> PPi + AMP + fa1coa  (cytosol)

255. FACOAL150(anteiso) (rxn05248), EC 6.2.1.3
   ATP + CoA + H+ + fa4 -> PPi + AMP + fa4coa  (cytosol)

256. FACOAL150(ISO) (rxn05249), EC 6.2.1.3
   ATP + CoA + H+ + fa3 -> PPi + AMP + fa3coa  (cytosol)

257. FACOAL160(ISO) (rxn05250), EC 6.2.1.3
   ATP + CoA + H+ + fa6 -> PPi + AMP + fa6coa  (cytosol)

258. FACOAL170(anteiso) (rxn05251), EC 6.2.1.3
   ATP + CoA + H+ + fa12 -> PPi + AMP + fa12coa  (cytosol)

259. FACOAL170(ISO) (rxn05252), EC 6.2.1.3
   ATP + CoA + H+ + fa11 -> PPi + AMP + fa11coa  (cytosol)

260. Acyl phosphate phosphohydrolase (rxn05854), EC 3.6.1.7
   H2O + Acyl phosphate -> Phosphate + Carboxylic acid + 2 H+  (cytosol)

261. Secondary_alcohol:NAD+ oxidoreductase (rxn05872), EC 1.1.1.1
   NADH + H+ + Ketone -> NAD + Secondary alcohol  (cytosol)

262. Orthophosphoric-monoester phosphohydrolase (alkaline optimum) (rxn05874), EC 3.1.3.1, 3.1.3.2
   H2O + Phosphate monoester -> Phosphate + Alcohol + H+  (cytosol)

263. L-Histidinal:NAD+ oxidoreductase (rxn05934), EC 1.1.1.23
   2 NADH + H+ + L-Histidine -> H2O + 2 NAD + L-Histidinal  (cytosol)

264. 2-Lysophosphatidylcholine acylhydrolase (rxn05962), EC 3.1.1.5
   2 H2O + Lecithin -> 2 Carboxylic acid + 2 H+ + Glycerophosphocholine  (cytosol)

265. (S)-2-Hydroxy-acid:oxygen 2-oxidoreductase (rxn05979), EC 1.1.3.15
   O2 + (S)-2-Hydroxyacid -> H2O2 + 2-Oxo acid  (cytosol)

266. rxn05778, EC 1.4.1.1, 1.4.1.2, 1.4.1.3, 1.4.1.4, 1.4.1.5, 1.4.1.7, 1.4.1.8, 1.4.1.9, 1.4.1.10, 1.4.1.12, 1.4.1.15, 1.4.1.19, 1.4.1.20
   NADH + NH3 + 2-Oxo acid -> H2O + NAD + alpha-Amino acid  (cytosol)

267. rxn05779, EC 1.4.1.1, 1.4.1.2, 1.4.1.3, 1.4.1.4, 1.4.1.5, 1.4.1.7, 1.4.1.8, 1.4.1.9, 1.4.1.10, 1.4.1.12, 1.4.1.15, 1.4.1.19, 1.4.1.20
   NADPH + NH3 + 2-Oxo acid -> H2O + NADP + alpha-Amino acid  (cytosol)

268. acyl-[acyl-carrier-protein]:NAD+ oxidoreductase (rxn05994), EC 1.3.1.9
   NADH + H+ + trans-2,3-Dehydroacyl-[acyl-carrier protein] -> NAD + Acyl-[acyl-carrier protein]  (cytosol)

269. NADH:ubiquinone oxidoreductase (rxn06108), EC 1.6.5.3
   NADH + H+ + Q -> NAD + QH2  (cytosol)

270. 1-Haloalkane halidohydrolase (rxn06155), EC 3.8.1.5
   H2O + 1-Haloalkane <-> H+ + 1-Alcohol + Halide  (cytosol)

271. (S)-2-haloacid halidohydrolase (rxn06500), EC 3.8.1.2, 3.8.1.10
   H2O + (S)-2-Haloacid <-> 2 H+ + Halide + (R)-2-Hydroxyacid  (cytosol)

272. rxn06285, EC 2.1.1.72
   S-Adenosyl-L-methionine + DNA adenine -> S-Adenosyl-homocysteine + H+ + DNA 6-methylaminopurine  (cytosol)

273. tRNA-uridine uracilmutase (rxn06298), EC 5.4.99.12
   tRNA uridine -> tRNA pseudouridine  (cytosol)

274. alpha-L-fucoside fucohydrolase (rxn06328), EC 3.2.1.51
   H2O + alpha-L-Fucoside -> Alcohol + L-Fucose  (cytosol)

275. (3R)-3-Hydroxyacyl-CoA hydro-lyase (rxn06347), EC 4.2.1.17
   (R)-3-Hydroxyacyl-CoA <-> H2O + cis-2,3-Dehydroacyl-CoA  (cytosol)

276. ADP-D-ribosyl-[dinitrogen reductase] ADPribosylhydrolase (rxn06381), EC 3.2.2.24
   H2O + ADP-D-ribosyl-[dinitrogen reductase] <-> ADP-D-ribose + [Dinitrogen reductase]  (cytosol)

277. 5,10-Methylenetetrahydrofolate:tRNA-UpsiC (rxn06459), EC 2.1.1.74
   5-10-Methylenetetrahydrofolate + FADH2 + tRNA UpsiC -> FAD + Tetrahydrofolate + tRNA TpsiC  (cytosol)

278. tRNA-guanine:queuine tRNA-ribosyltransferase (rxn06485), EC 2.4.2.29
   Base Q + tRNA guanine -> H+ + Guanine + tRNA queuine  (cytosol)

279. Monoamide of a dicarboxylic acid amidohydrolase (rxn06489), EC 3.5.1.3
   H2O + Monoamide of a dicarboxylic acid -> NH3 + Dicarboxylate  (cytosol)

280. S-(2-Hydroxyacyl)glutathione hydrolase (rxn06584), EC 3.1.2.6
   H2O + S-(2-Hydroxyacyl)glutathione -> GSH + 2-Hydroxy carboxylate  (cytosol)

281. arsenate reductase (rxn08171), EC 1.20.4.1
   2 GSH + 2 H+ + Arsenate <-> H2O + Oxidized glutathione + Arsenite  (cytosol)

282. (5-Glutamyl)-peptide:amino-acid 5-glutamyltransferase (rxn06608), EC 2.3.2.2
   H+ + Amino acid + (5-L-Glutamyl)-peptide <-> Peptide + 5-L-Glutamyl amino acid  (cytosol)

283. (5-Glutamyl)-peptide:amino-acid 5-glutamyltransferase (rxn06817), EC 2.3.2.2
   H+ + Se-Methylselenocysteine + (5-L-Glutamyl)-peptide <-> 5-L-Glutamyl-Se-methylselenocysteine + Peptide  (cytosol)

284. Aminoacyl-tRNA aminoacylhydrolase (rxn06624), EC 3.1.1.29
   H2O + N-Substituted aminoacyl-tRNA -> H+ + tRNA + N-Substituted amino acid  (cytosol)

285. Digalactosyl-diacylglycerol galactohydrolase (rxn06701), EC 3.2.1.22
   H2O + DGDG -> Galactose + MGDG  (cytosol)